pyruvate fermentation to ethanol I in Diaphorobacter nitroreducens
Subsystem of Diaphorobacter-nitroreducens (paromita98/RECONSTRUCTION-OF-GENOME-SCALE-METABOLIC-MODEL), a genome-scale metabolic model of Diaphorobacter nitroreducens. It holds 19 reactions.

reaction | equation | compartment | EC | gene rule | PMID
rxn00543_c0: Ethanol:NAD+ oxidoreductase | NAD + Ethanol <=> H+ + NADH + Acetaldehyde | cytosol | 1.1.1.1 | - | -
rxn00171_c0: acetaldehyde:NAD+ oxidoreductase (CoA-acetylating) | NAD + CoA + Acetaldehyde <=> H+ + NADH + Acetyl-CoA | cytosol | 1.2.1.10 | - | -
rxn00763_c0: Glycerol:NAD+ oxidoreductase | NAD + Glycerol <=> H+ + NADH + D-Glyceraldehyde | cytosol | 1.1.1.1 | - | -
rxn00869_c0: butanal:NAD+ oxidoreductase (CoA-acylating) | NAD + CoA + Butanal <=> H+ + NADH + Butyryl-CoA | cytosol | 1.2.1.10 | - | -
rxn01530_c0: Retinol:NAD+ oxidoreductase | NAD + Retinol <=> H+ + NADH + Retinal | cytosol | 1.1.1.1 | - | -
rxn01710_c0: Propane-1,3-diol:NAD+ 1-oxidoreductase | H+ + NADH + Propanal <=> NAD + Optal | cytosol | 1.1.1.1 | - | -
rxn01902_c0: Phenylethylalcohol:NAD+ oxidoreductase | NAD + 2-phenylethanol <=> H+ + NADH + alpha-Tolualdehyde | cytosol | 1.1.1.1 | - | -
rxn02996_c0: 4-Hydroxyphenylethanol:NAD+ oxidoreductase | NAD + Tyrosol <=> H+ + NADH + 4-Hydroxyphenylacetaldehyde | cytosol | 1.1.1.1 | - | -
rxn03282_c0: rxn03282 | NAD + 5beta-Cholestane-3alpha,7alpha,26-triol <=> H+ + NADH + 3alpha,7alpha-Dihydroxy-5beta-cholestan-26-al | cytosol | 1.1.1.1 | - | -
rxn03333_c0: 3,4-Dihydroxyphenylethyleneglycol:NAD+ oxidoreductase | NAD + 3,4-Dihydroxyphenylethyleneglycol <=> H+ + NADH + 3,4-Dihydroxymandelaldehyde | cytosol | 1.1.1.1 | - | -
rxn03955_c0: 3-Methylbutanol:NAD(P) oxidoreductase | NAD + Isoamyl alcohol <=> H+ + NADH + 3-Methylbutanal | cytosol | 1.1.1.1 | - | -
rxn04726_c0: 1-hydroxymethylnaphthalene:NAD+ oxidoreductase | NAD + 1-Naphthalenemethanol <=> H+ + NADH + 1-Naphthaldehyde | cytosol | 1.1.1.1 | - | -
rxn04736_c0: (2-naphthyl)methanol:NAD+ oxidoreductase | NAD + (2-Naphthyl)methanol <=> H+ + NADH + 2-Naphthaldehyde | cytosol | 1.1.1.1 | - | -
rxn04908_c0: Trichloroethanol:NAD+ oxidoreductase | H+ + NADH + Chloral hydrate => H2O + NAD + Trichloroethanol | cytosol | 1.1.1.1 | - | -
rxn11809_c0: alcophosphamide:NAD+ oxidoreductase | H+ + NADH + Aldophosphamide <=> NAD + Alcophosphamide | cytosol | 1.1.1.1 | - | -
rxn11834_c0: 2-phenyl-1,3-propanediol monocarbamate:NAD+ oxidoreductase | NAD + 2-Phenyl-1,3-propanediol monocarbamate <=> H+ + NADH + 3-Carbamoyl-2-phenylpropionaldehyde | cytosol | 1.1.1.1 | - | -
rxn11838_c0: 4-hydroxy-5-phenyltetrahydro-1,3-oxazin-2-one:NAD+ oxidoreductase | NAD + 4-Hydroxy-5-phenyltetrahydro-1,3-oxazin-2-one <=> H+ + NADH + 5-Phenyl-1,3-oxazinane-2,4-dione | cytosol | 1.1.1.1 | - | -
rxn14054_c0: trans-3-Chloro-2-propene-1-ol:NAD+ oxidoreductase | NAD + trans-3-Chloro-2-propene-1-ol <=> H+ + NADH + 3-Chloroallyl aldehyde | cytosol | 1.1.1.1 | - | -
rxn14089_c0: cis-3-Chloro-2-propene-1-ol:NAD+ oxidoreductase | NAD + cis-3-Chloro-2-propene-1-ol <=> H+ + NADH + cis-3-Chloroallyl aldehyde | cytosol | 1.1.1.1 | - | -